Cyanoamino acid metabolism in Helicobacter pylori (strain F16)
Subsystem of Path2Models BMID000000142652, a genome-scale metabolic model of Helicobacter pylori (strain F16). It holds 6 reactions and 4 genes.
The model assigns no subsystems; reactions are grouped by the KEGG pathway of their KEGG reaction, so a group may be only a fragment of its pathway. Arrows are two-way because the pipeline did not curate directions.

1. 5,10-Methylenetetrahydrofolate:glycine hydroxymethyltransferase, EC 2.1.2.1
   (6R)-5,10-methylenetetrahydrofolate + H2O + glycine <=> L-serine + (6S)-5,6,7,8-tetrahydrofolate  (intracellular)
   Genes: HPF16_0191

2. (5-Glutamyl)-peptide:amino-acid 5-glutamyltransferase, EC 2.3.2.2
   H2O + gamma-Glutamyl-beta-cyanoalanine <=> H(+) + 3-cyano-L-alaninate + L-glutamate  (intracellular)
   Genes: HPF16_1060

3. gamma-Glutamyl-beta-aminopropiononitrile amidohydrolase, EC 2.3.2.2
   H2O + gamma-glutamyl-beta-aminopropiononitrile <=> β-aminopropionitrile + L-glutamate  (intracellular)
   Genes: HPF16_1060

4. Formamide amidohydrolase, EC 3.5.1.49
   formamide + H2O <=> NH4(+) + formate  (intracellular)
   Genes: HPF16_1172

5. L-Asparagine amidohydrolase, EC 3.5.1.1, 3.5.1.38, 3.5.5.4
   NH4(+) + L-aspartate(1-) <=> L-asparagine zwitterion + H2O  (intracellular)
   Genes: HPF16_0640

6. L-aspartate:ammonia ligase (AMP-forming), EC 6.3.1.1, 6.3.5.4
   H(+) + diphosphate(3-) + AMP + L-asparagine zwitterion <=> NH4(+) + ATP + L-aspartate(1-)  (intracellular)
   Genes: HPF16_0640